Organism: Mus musculus
Category: Metabolic

## Reactions
1. NADH + Dihydroxyacetone phosphate + Hydrogen Ion => NAD + Glycerol 3-phosphate; catalysed by Glycerol-3-phosphate dehydrogenase [NAD(+)], cytoplasmic (Gpd1)
2. Docosanoyl-CoA + Glycerol 3-phosphate => Coenzyme A + LPA(22:0/0:0); catalysed by Glycerol-3-phosphate acyltransferase 1, mitochondrial (Gpam)
3. Transport: LPA(22:0/0:0) [Mitochondrial Outer Membrane] => LPA(22:0/0:0) [Endoplasmic Reticulum Membrane]
4. Isotridecanoyl-CoA + LPA(22:0/0:0) => Coenzyme A + PA(22:0/i-13:0); catalysed by 1-acyl-sn-glycerol-3-phosphate acyltransferase beta (Agpat2)
5. Water + PA(22:0/i-13:0) => DG(22:0/i-13:0/0:0) + Phosphate; catalysed by Phosphatidate phosphatase LPIN1 (Lpin1)
6. DG(22:0/i-13:0/0:0) + Isooctadecanoyl-CoA => Coenzyme A + TG(22:0/i-13:0/i-18:0); catalysed by Diacylglycerol O-acyltransferase 1 (Dgat1)

## Linked pathways
Glycolysis via Dihydroxyacetone phosphate

## Proteins
Diacylglycerol O-acyltransferase 1 (Dgat1, Q9Z2A7); Glycerol-3-phosphate acyltransferase 1, mitochondrial (Gpam, Q61586); Phosphatidate phosphatase LPIN1 (Lpin1, Q91ZP3); 1-acyl-sn-glycerol-3-phosphate acyltransferase beta (Agpat2, Q8K3K7); Glycerol-3-phosphate dehydrogenase [NAD(+)], cytoplasmic (Gpd1, P13707)

## Metabolites
Coenzyme A; DG(22:0/i-13:0/0:0); Dihydroxyacetone phosphate; Docosanoyl-CoA; Glycerol 3-phosphate; Hydrogen Ion; Isooctadecanoyl-CoA; Isotridecanoyl-CoA; LPA(22:0/0:0); NAD; NADH; PA(22:0/i-13:0); Phosphate; TG(22:0/i-13:0/i-18:0); Water

## Summary
A triglyceride (TG, triacylglycerol, TAG, or triacylglyceride) is an ester derived from glycerol and three fatty acids. Triglycerides are the main constituents of body fat in humans and other animals, as well as vegetable fat. They are also present in the blood to enable the bidirectional transference of adipose fat and blood glucose from the liver, and are a major component of human skin oils (Wikipedia). De novo biosynthesis of triglycerides is also known as the phosphatidic acid pathway, and it is mainly associated with the liver and adipose tissue. All membrane-localized enzymes are coloured dark green in the image. First, dihydroxyacetone phosphate (or glycerone phosphate) from glycolysis is used by the cytosolic enzyme glycerol-3-phosphate dehydrogenase [NAD(+)] to synthesize sn-glycerol 3-phosphate. Second, the mitochondrial outer membrane enzyme glycerol-3-phosphate acyltransferase esterifies an acyl-group to the sn-1 position of sn-glycerol 3-phosphate to form 1-acyl-sn-glycerol 3-phosphate (lysophosphatidic acid or LPA). The next three steps are localized to the endoplasmic reticulum membrane. The enzyme 1-acyl-sn-glycerol-3-phosphate acyltransferase converts LPA into phosphatidic acid (1,2-diacyl-sn-glycerol 3-phosphate) by esterifying an acyl-group to the sn-2 position of the glycerol backbone. Next, magnesium-dependent phosphatidate phosphatase catalyzes the conversion of phosphatidic acid into diacylglycerol. Last, the enzyme diacylglycerol O-acyltransferase synthesizes triacylglycerol from diacylglycerol and a fatty acyl-CoA.

Pathway: De Novo Triacylglycerol Biosynthesis TG(22:0/i-13:0/i-18:0) (SMP0102693, PW103733)